Pathway: Metabolic pathways - Leptospira interrogans serovar Lai 56601 (part 1 of 6)
KEGG pathway lil01100
Organism: Leptospira interrogans serovar Lai 56601 (Prokaryotes > Bacteria > Spirochaetota > Leptospira)
The steps and any description are KEGG's general ones. This genome's genes are matched to them by orthology.
Class: Pathway map

[De novo purine biosynthesis, PRPP + glutamine => IMP (module M00048, complete in this genome)]
1. 5-Phospho-alpha-D-ribose 1-diphosphate + L-Glutamine <=> 5-Phosphoribosylamine. 5-Phosphoribosylamine + Diphosphate + L-Glutamate <=> L-Glutamine + 5-Phospho-alpha-D-ribose 1-diphosphate + H2O (R01072, EC 2.4.2.14). Catalysed by amidophosphoribosyltransferase: purF (LA_4092).
2. 5-Phosphoribosylamine <=> 5'-Phosphoribosylglycinamide. ATP + 5-Phosphoribosylamine + Glycine <=> ADP + Orthophosphate + 5'-Phosphoribosylglycinamide (R04144, EC 6.3.4.13). Catalysed by phosphoribosylamine---glycine ligase: purD (LA_3764).
3. 5'-Phosphoribosylglycinamide <=> 5'-Phosphoribosyl-N-formylglycinamide. 10-Formyltetrahydrofolate + 5'-Phosphoribosylglycinamide <=> Tetrahydrofolate + 5'-Phosphoribosyl-N-formylglycinamide (R04325, EC 2.1.2.2). Catalysed by phosphoribosylglycinamide formyltransferase 1: purN (LA_2282). Alternatively: Formate + ATP + 5'-Phosphoribosylglycinamide <=> ADP + Orthophosphate + 5'-Phosphoribosyl-N-formylglycinamide (R06974, EC 6.3.1.21). Catalysed by phosphoribosylglycinamide formyltransferase 2: purT (LA_4266).
4. 5'-Phosphoribosyl-N-formylglycinamide <=> 2-(Formamido)-N1-(5'-phosphoribosyl)acetamidine. ATP + 5'-Phosphoribosyl-N-formylglycinamide + L-Glutamine + H2O <=> ADP + Orthophosphate + 2-(Formamido)-N1-(5'-phosphoribosyl)acetamidine + L-Glutamate (R04463, EC 6.3.5.3). Catalysed by phosphoribosylformylglycinamidine synthase subunit PurS: purS (LA_3512); phosphoribosylformylglycinamidine synthase subunit PurQ / glutaminase: purL (LA_3511); phosphoribosylformylglycinamidine synthase subunit PurL: purL (LA_1323).
5. 2-(Formamido)-N1-(5'-phosphoribosyl)acetamidine <=> Aminoimidazole ribotide. ATP + 2-(Formamido)-N1-(5'-phosphoribosyl)acetamidine <=> ADP + Orthophosphate + Aminoimidazole ribotide (R04208, EC 6.3.3.1). Catalysed by phosphoribosylformylglycinamidine cyclo-ligase: purM (LA_2935).
6. Aminoimidazole ribotide <=> 5-Carboxyamino-1-(5-phospho-D-ribosyl)imidazole. ATP + Aminoimidazole ribotide + HCO3- <=> ADP + Orthophosphate + 5-Carboxyamino-1-(5-phospho-D-ribosyl)imidazole (R07404, EC 6.3.4.18). Catalysed by 5-(carboxyamino)imidazole ribonucleotide synthase: purK (LA_1462).
7. 5-Carboxyamino-1-(5-phospho-D-ribosyl)imidazole <=> 1-(5-Phospho-D-ribosyl)-5-amino-4-imidazolecarboxylate (R07405, EC 5.4.99.18). Catalysed by 5-(carboxyamino)imidazole ribonucleotide mutase: purE (LA_1463).
8. 1-(5-Phospho-D-ribosyl)-5-amino-4-imidazolecarboxylate <=> 1-(5'-Phosphoribosyl)-5-amino-4-(N-succinocarboxamide)-imidazole. ATP + 1-(5-Phospho-D-ribosyl)-5-amino-4-imidazolecarboxylate + L-Aspartate <=> ADP + Orthophosphate + 1-(5'-Phosphoribosyl)-5-amino-4-(N-succinocarboxamide)-imidazole (R04591, EC 6.3.2.6). Catalysed by phosphoribosylaminoimidazole-succinocarboxamide synthase: purC (LA_3513).
9. 1-(5'-Phosphoribosyl)-5-amino-4-(N-succinocarboxamide)-imidazole <=> 1-(5'-Phosphoribosyl)-5-amino-4-imidazolecarboxamide. 1-(5'-Phosphoribosyl)-5-amino-4-(N-succinocarboxamide)-imidazole <=> Fumarate + 1-(5'-Phosphoribosyl)-5-amino-4-imidazolecarboxamide (R04559, EC 4.3.2.2). Catalysed by adenylosuccinate lyase: purB (LA_3080).
10. 1-(5'-Phosphoribosyl)-5-amino-4-imidazolecarboxamide <=> 1-(5'-Phosphoribosyl)-5-formamido-4-imidazolecarboxamide. 10-Formyltetrahydrofolate + 1-(5'-Phosphoribosyl)-5-amino-4-imidazolecarboxamide <=> Tetrahydrofolate + 1-(5'-Phosphoribosyl)-5-formamido-4-imidazolecarboxamide (R04560, EC 2.1.2.3). Catalysed by phosphoribosylaminoimidazolecarboxamide formyltransferase / IMP cyclohydrolase: purH (LA_2283).
11. 1-(5'-Phosphoribosyl)-5-formamido-4-imidazolecarboxamide <=> IMP. IMP + H2O <=> 1-(5'-Phosphoribosyl)-5-formamido-4-imidazolecarboxamide (R01127, EC 3.5.4.10). Catalysed by phosphoribosylaminoimidazolecarboxamide formyltransferase / IMP cyclohydrolase: purH.

[Citrate cycle (TCA cycle, Krebs cycle) (module M00009, complete in this genome)]
1. Acetyl-CoA + Oxaloacetate <=> Citrate. Citrate + CoA <=> Acetyl-CoA + H2O + Oxaloacetate (R00351, EC 2.3.3.1). Catalysed by citrate synthase: gltA (LA_0671), gltA (LA_0790).
2. Citrate <=> Isocitrate. Citrate <=> cis-Aconitate + H2O (R01325, EC 4.2.1.3). Catalysed by aconitate hydratase: acnA (LB_327). Then: Isocitrate <=> cis-Aconitate + H2O (R01900, EC 4.2.1.3). Catalysed by aconitate hydratase: acnA. Alternatively: Citrate <=> Isocitrate (R01324, EC 4.2.1.3). Catalysed by aconitate hydratase: acnA.
3. Isocitrate <=> 2-Oxoglutarate. Isocitrate + NADP+ <=> Oxalosuccinate + NADPH + H+ (R01899, EC 1.1.1.42). Catalysed by isocitrate dehydrogenase: icd (LA_4067), leuB (LA_4171). Then: Oxalosuccinate <=> 2-Oxoglutarate + CO2 (R00268, EC 1.1.1.42). Catalysed by isocitrate dehydrogenase: icd, leuB. Alternatively: Isocitrate + NADP+ <=> 2-Oxoglutarate + CO2 + NADPH + H+ (R00267, EC 1.1.1.42). Catalysed by isocitrate dehydrogenase: icd, leuB.
4. 2-Oxoglutarate + Enzyme N6-(lipoyl)lysine => [Dihydrolipoyllysine-residue succinyltransferase] S-succinyldihydrolipoyllysine. 2-Oxoglutarate + Thiamin diphosphate <=> 3-Carboxy-1-hydroxypropyl-ThPP + CO2 (R00621, EC 1.2.4.2). Catalysed by 2-oxoglutarate dehydrogenase E1 component: sucA (LA_1224). Then: 3-Carboxy-1-hydroxypropyl-ThPP + Enzyme N6-(lipoyl)lysine <=> [Dihydrolipoyllysine-residue succinyltransferase] S-succinyldihydrolipoyllysine + Thiamin diphosphate (R03316, EC 1.2.4.2). Catalysed by 2-oxoglutarate dehydrogenase E1 component: sucA. Alternatively: 2-Oxoglutarate + Enzyme N6-(lipoyl)lysine <=> [Dihydrolipoyllysine-residue succinyltransferase] S-succinyldihydrolipoyllysine + CO2 (R01700, EC 1.2.4.2). Catalysed by 2-oxoglutarate dehydrogenase E1 component: sucA.
5. [Dihydrolipoyllysine-residue succinyltransferase] S-succinyldihydrolipoyllysine => Succinyl-CoA + Enzyme N6-(dihydrolipoyl)lysine. Succinyl-CoA + Enzyme N6-(dihydrolipoyl)lysine <=> CoA + [Dihydrolipoyllysine-residue succinyltransferase] S-succinyldihydrolipoyllysine (R02570, EC 2.3.1.61). Catalysed by 2-oxoglutarate dehydrogenase E2 component (dihydrolipoamide succinyltransferase): aceF (LA_1222).
6. Enzyme N6-(dihydrolipoyl)lysine <=> Enzyme N6-(lipoyl)lysine. Enzyme N6-(dihydrolipoyl)lysine + NAD+ <=> Enzyme N6-(lipoyl)lysine + NADH + H+ (R07618, EC 1.8.1.4). Catalysed by dihydrolipoyl dehydrogenase: lpd (LA_1223), lpd (LA_2886).
7. Succinyl-CoA <=> Succinate. ATP + Succinate + CoA <=> ADP + Orthophosphate + Succinyl-CoA (R00405, EC 6.2.1.5). Catalysed by succinyl-CoA synthetase alpha subunit: sucD (LA_1101); succinyl-CoA synthetase beta subunit: sucC (LA_1102).
8. Succinate <=> Fumarate. Quinone + Succinate <=> Hydroquinone + Fumarate (R02164, EC 1.3.5.1). Catalysed by succinate dehydrogenase flavoprotein subunit: sdhA (LA_1897); succinate dehydrogenase iron-sulfur subunit: LA_1896; succinate dehydrogenase cytochrome b subunit: LA_1898.
9. Fumarate <=> (S)-Malate. (S)-Malate <=> Fumarate + H2O (R01082, EC 4.2.1.2). Catalysed by fumarate hydratase, class II: fumC (LA_0185).
10. (S)-Malate <=> Oxaloacetate. (S)-Malate + NAD+ <=> Oxaloacetate + NADH + H+ (R00342, EC 1.1.1.37). Catalysed by malate dehydrogenase: mdh (LA_2139).

[Valine/isoleucine biosynthesis, pyruvate => valine / 2-oxobutanoate => isoleucine (module M00019, complete in this genome)]
1. Pyruvate <=> (S)-2-Acetolactate. (S)-2-Acetolactate + CO2 <=> 2 Pyruvate (R00226, EC 2.2.1.6). Catalysed by acetolactate synthase I/II/III large subunit: ilvB (LA_2570); acetolactate synthase I/III small subunit: ilvH (LA_2569).
2. (S)-2-Acetolactate <=> 3-Hydroxy-3-methyl-2-oxobutanoic acid (R05071, EC 1.1.1.86). Catalysed by ketol-acid reductoisomerase: ilvC (LA_4242).
3. 3-Hydroxy-3-methyl-2-oxobutanoic acid => (R)-2,3-Dihydroxy-3-methylbutanoate. (R)-2,3-Dihydroxy-3-methylbutanoate + NADP+ <=> 3-Hydroxy-3-methyl-2-oxobutanoic acid + NADPH + H+ (R04440, EC 1.1.1.86). Catalysed by ketol-acid reductoisomerase: ilvC.
* Alternative to steps 2-3: (S)-2-Acetolactate => (R)-2,3-Dihydroxy-3-methylbutanoate. (R)-2,3-Dihydroxy-3-methylbutanoate + NADP+ <=> (S)-2-Acetolactate + NADPH + H+ (R04439, EC 1.1.1.86). Catalysed by ketol-acid reductoisomerase: ilvC.
4. (R)-2,3-Dihydroxy-3-methylbutanoate <=> 3-Methyl-2-oxobutanoic acid. (R)-2,3-Dihydroxy-3-methylbutanoate <=> 3-Methyl-2-oxobutanoic acid + H2O (R04441, EC 4.2.1.9). Catalysed by dihydroxy-acid dehydratase: ilvD (LA_2959).
5. 3-Methyl-2-oxobutanoic acid <=> L-Valine. L-Valine + 2-Oxoglutarate <=> 3-Methyl-2-oxobutanoic acid + L-Glutamate (R01214, EC 2.6.1.42). Catalysed by branched-chain amino acid aminotransferase: ilvE (LA_4360).
6. New starting compound: 2-Oxobutanoate <=> (S)-2-Aceto-2-hydroxybutanoate. Pyruvate + 2-Oxobutanoate <=> (S)-2-Aceto-2-hydroxybutanoate + CO2 (R08648, EC 2.2.1.6). Catalysed by acetolactate synthase I/II/III large subunit: ilvB; acetolactate synthase I/III small subunit: ilvH.
7. (S)-2-Aceto-2-hydroxybutanoate <=> (R)-3-Hydroxy-3-methyl-2-oxopentanoate (R05069, EC 1.1.1.86). Catalysed by ketol-acid reductoisomerase: ilvC.
8. (R)-3-Hydroxy-3-methyl-2-oxopentanoate => (R)-2,3-Dihydroxy-3-methylpentanoate. (R)-2,3-Dihydroxy-3-methylpentanoate + NADP+ <=> (R)-3-Hydroxy-3-methyl-2-oxopentanoate + NADPH + H+ (R05068, EC 1.1.1.86). Catalysed by ketol-acid reductoisomerase: ilvC.
9. (R)-2,3-Dihydroxy-3-methylpentanoate <=> (S)-3-Methyl-2-oxopentanoic acid. (R)-2,3-Dihydroxy-3-methylpentanoate <=> (S)-3-Methyl-2-oxopentanoic acid + H2O (R05070, EC 4.2.1.9). Catalysed by dihydroxy-acid dehydratase: ilvD.
10. (S)-3-Methyl-2-oxopentanoic acid <=> L-Isoleucine. L-Isoleucine + 2-Oxoglutarate <=> (S)-3-Methyl-2-oxopentanoic acid + L-Glutamate (R02199, EC 2.6.1.42). Catalysed by branched-chain amino acid aminotransferase: ilvE.

[Glycolysis (Embden-Meyerhof pathway), glucose => pyruvate (module M00001, complete in this genome)]
1. alpha-D-Glucose <=> alpha-D-Glucose 6-phosphate. ATP + alpha-D-Glucose <=> ADP + alpha-D-Glucose 6-phosphate (R01786, EC 2.7.1.2). Catalysed by glucokinase: nagC (LA_1437).
2. alpha-D-Glucose 6-phosphate <=> D-Fructose 6-phosphate (R13199, EC 5.3.1.9). Catalysed by glucose-6-phosphate isomerase: pgi (LA_3888).
3. D-Fructose 6-phosphate <=> D-Fructose 1,6-bisphosphate. ATP + D-Fructose 6-phosphate <=> ADP + D-Fructose 1,6-bisphosphate (R00756, EC 2.7.1.11). Catalysed by 6-phosphofructokinase 1: pfkA (LB_111).
4. D-Fructose 1,6-bisphosphate <=> Glycerone phosphate + D-Glyceraldehyde 3-phosphate (R01068, EC 4.1.2.13). Catalysed by fructose-bisphosphate aldolase, class I: fbaB (LA_1532).
5. Glycerone phosphate <=> D-Glyceraldehyde 3-phosphate. D-Glyceraldehyde 3-phosphate <=> Glycerone phosphate (R01015, EC 5.3.1.1). Catalysed by triosephosphate isomerase (TIM): tpiA (LA_1696).
6. D-Glyceraldehyde 3-phosphate <=> 3-Phospho-D-glyceroyl phosphate. D-Glyceraldehyde 3-phosphate + Orthophosphate + NAD+ <=> 3-Phospho-D-glyceroyl phosphate + NADH + H+ (R01061, EC 1.2.1.12). Catalysed by glyceraldehyde 3-phosphate dehydrogenase (phosphorylating): gapA (LA_1704).
7. 3-Phospho-D-glyceroyl phosphate <=> 3-Phospho-D-glycerate. ATP + 3-Phospho-D-glycerate <=> ADP + 3-Phospho-D-glyceroyl phosphate (R01512, EC 2.7.2.3). Catalysed by phosphoglycerate kinase: pgk (LA_1703).
8. 3-Phospho-D-glycerate <=> 2-Phospho-D-glycerate. 2-Phospho-D-glycerate <=> 3-Phospho-D-glycerate (R01518, EC 5.4.2.12). Catalysed by 2,3-bisphosphoglycerate-independent phosphoglycerate mutase: gpmI (LA_0439).
9. 2-Phospho-D-glycerate <=> Phosphoenolpyruvate. 2-Phospho-D-glycerate <=> Phosphoenolpyruvate + H2O (R00658, EC 4.2.1.11). Catalysed by enolase 1/2/3: eno (LA_1951).
10. Phosphoenolpyruvate <=> Pyruvate. ATP + Pyruvate <=> ADP + Phosphoenolpyruvate (R00200, EC 2.7.1.40). Catalysed by pyruvate kinase: pykF (LA_2924), pykF (LB_353).

[Cobalamin biosynthesis, cobyrinate a,c-diamide => cobalamin (module M00122, complete in this genome)]
1. Cob(II)yrinate a,c diamide <=> Adenosyl cobyrinate a,c diamide. 2 ATP + 2 Cob(II)yrinate a,c diamide + [Reduced NADPH---hemoprotein reductase] <=> 2 Triphosphate + 2 Adenosyl cobyrinate a,c diamide + [Oxidized NADPH---hemoprotein reductase] (R12184, EC 2.5.1.17). Catalysed by cob(I)alamin adenosyltransferase: LA_2415; cob(I)alamin adenosyltransferase: btuR (LB_155).
2. Adenosyl cobyrinate a,c diamide <=> Adenosyl cobyrinate hexaamide. Adenosyl cobyrinate a,c diamide + 4 L-Glutamine + 4 ATP + 4 H2O <=> Adenosyl cobyrinate hexaamide + 4 L-Glutamate + 4 Orthophosphate + 4 ADP (R05225, EC 6.3.5.10). Catalysed by adenosylcobyric acid synthase: cobQ (LB_151).
3. Adenosyl cobyrinate hexaamide <=> Adenosyl cobinamide. ATP + Adenosyl cobyrinate hexaamide + (R)-1-Aminopropan-2-ol <=> ADP + Orthophosphate + Adenosyl cobinamide (R07302, EC 6.3.1.10). Catalysed by adenosylcobinamide-phosphate synthase: cbiB (LB_150).
4. Adenosyl cobinamide <=> Adenosyl cobinamide phosphate. Adenosyl cobinamide + ATP <=> Adenosyl cobinamide phosphate + ADP (R05221, EC 2.7.1.156). Catalysed by adenosylcobinamide kinase / adenosylcobinamide-phosphate guanylyltransferase: cobU (LB_152). Alternatively: Adenosyl cobinamide + GTP <=> Adenosyl cobinamide phosphate + GDP (R06558, EC 2.7.1.156). Catalysed by adenosylcobinamide kinase / adenosylcobinamide-phosphate guanylyltransferase: cobU.
* Alternative to steps 3-4: Adenosyl cobyrinate hexaamide <=> Adenosyl cobinamide phosphate. Adenosyl cobyrinate hexaamide + D-1-Aminopropan-2-ol O-phosphate + ATP <=> Adenosyl cobinamide phosphate + ADP + Orthophosphate (R06529, EC 6.3.1.10). Catalysed by adenosylcobinamide-phosphate synthase: cbiB.
5. Adenosyl cobinamide phosphate <=> Adenosine-GDP-cobinamide. Adenosyl cobinamide phosphate + GTP <=> Adenosine-GDP-cobinamide + Diphosphate (R05222, EC 2.7.7.62). Catalysed by adenosylcobinamide kinase / adenosylcobinamide-phosphate guanylyltransferase: cobU.
6. New starting compound: Dimethylbenzimidazole <=> N1-(5-Phospho-alpha-D-ribosyl)-5,6-dimethylbenzimidazole. Nicotinate D-ribonucleotide + Dimethylbenzimidazole <=> Nicotinate + N1-(5-Phospho-alpha-D-ribosyl)-5,6-dimethylbenzimidazole + H+ (R04148, EC 2.4.2.21). Catalysed by nicotinate-nucleotide--dimethylbenzimidazole phosphoribosyltransferase: cobT (LA_4204).
7. N1-(5-Phospho-alpha-D-ribosyl)-5,6-dimethylbenzimidazole <=> alpha-Ribazole. N1-(5-Phospho-alpha-D-ribosyl)-5,6-dimethylbenzimidazole + H2O <=> alpha-Ribazole + Orthophosphate (R04594, EC 3.1.3.73). Catalysed by alpha-ribazole phosphatase: gpmB (LA_4206).
8. Adenosine-GDP-cobinamide + alpha-Ribazole <=> Cobamide coenzyme. Cobamide coenzyme + GMP <=> Adenosine-GDP-cobinamide + alpha-Ribazole (R05223, EC 2.7.8.26). Catalysed by adenosylcobinamide-GDP ribazoletransferase: cobS (LA_4205).

[Lysine biosynthesis, DAP aminotransferase pathway, aspartate => lysine (module M00527, complete in this genome)]
1. L-Aspartate <=> 4-Phospho-L-aspartate. ATP + L-Aspartate <=> ADP + 4-Phospho-L-aspartate (R00480, EC 2.7.2.4). Catalysed by aspartate kinase: lysC (LA_0693).
2. 4-Phospho-L-aspartate <=> L-Aspartate 4-semialdehyde. L-Aspartate 4-semialdehyde + Orthophosphate + NADP+ <=> 4-Phospho-L-aspartate + NADPH + H+ (R02291, EC 1.2.1.11). Catalysed by aspartate-semialdehyde dehydrogenase: asd (LB_355).
3. L-Aspartate 4-semialdehyde <=> (2S,4S)-4-Hydroxy-2,3,4,5-tetrahydrodipicolinate. L-Aspartate 4-semialdehyde + Pyruvate <=> (2S,4S)-4-Hydroxy-2,3,4,5-tetrahydrodipicolinate + H2O (R10147, EC 4.3.3.7). Catalysed by 4-hydroxy-tetrahydrodipicolinate synthase: dapA (LA_3306).
4. (2S,4S)-4-Hydroxy-2,3,4,5-tetrahydrodipicolinate <=> 2,3,4,5-Tetrahydrodipicolinate. 2,3,4,5-Tetrahydrodipicolinate + NAD+ + H2O <=> (2S,4S)-4-Hydroxy-2,3,4,5-tetrahydrodipicolinate + NADH + H+ (R04198, EC 1.17.1.8). Catalysed by 4-hydroxy-tetrahydrodipicolinate reductase: dapB (LA_3305). Alternatively: 2,3,4,5-Tetrahydrodipicolinate + NADP+ + H2O <=> (2S,4S)-4-Hydroxy-2,3,4,5-tetrahydrodipicolinate + NADPH + H+ (R04199, EC 1.17.1.8). Catalysed by 4-hydroxy-tetrahydrodipicolinate reductase: dapB.
5. 2,3,4,5-Tetrahydrodipicolinate <=> LL-2,6-Diaminoheptanedioate. LL-2,6-Diaminoheptanedioate + 2-Oxoglutarate <=> 2,3,4,5-Tetrahydrodipicolinate + L-Glutamate + H2O (R07613, EC 2.6.1.83). Catalysed by LL-diaminopimelate aminotransferase: LA_0776.
6. LL-2,6-Diaminoheptanedioate <=> meso-2,6-Diaminoheptanedioate (R02735, EC 5.1.1.7). Catalysed by diaminopimelate epimerase: dapF (LA_0083).
7. meso-2,6-Diaminoheptanedioate <=> L-Lysine. meso-2,6-Diaminoheptanedioate <=> L-Lysine + CO2 (R00451, EC 4.1.1.20). Catalysed by diaminopimelate decarboxylase: lysA (LA_1047).

[Gluconeogenesis, oxaloacetate => fructose-6P (module M00003, complete in this genome)]
1. Oxaloacetate <=> Phosphoenolpyruvate. ATP + Oxaloacetate <=> ADP + Phosphoenolpyruvate + CO2 (R00341, EC 4.1.1.49). Catalysed by phosphoenolpyruvate carboxykinase (ATP): pckA (LA_0251).
2. Phosphoenolpyruvate <=> 2-Phospho-D-glycerate. Reaction R00658 (eno), as in step 9 of module M00001.
3. 2-Phospho-D-glycerate <=> 3-Phospho-D-glycerate. Reaction R01518 (gpmI), as in step 8 of module M00001.
4. 3-Phospho-D-glycerate <=> 3-Phospho-D-glyceroyl phosphate. Reaction R01512 (pgk), as in step 7 of module M00001.
5. 3-Phospho-D-glyceroyl phosphate <=> D-Glyceraldehyde 3-phosphate. Reaction R01061 (gapA), as in step 6 of module M00001.
6. D-Glyceraldehyde 3-phosphate <=> Glycerone phosphate. Reaction R01015 (tpiA), as in step 5 of module M00001.
7. Glycerone phosphate + D-Glyceraldehyde 3-phosphate <=> D-Fructose 1,6-bisphosphate. Reaction R01068 (fbaB), as in step 4 of module M00001.
8. D-Fructose 1,6-bisphosphate <=> D-Fructose 6-phosphate. D-Fructose 1,6-bisphosphate + H2O <=> D-Fructose 6-phosphate + Orthophosphate (R00762, EC 3.1.3.11). Catalysed by fructose-1,6-bisphosphatase I: fbp (LA_2226).

[PreQ1 biosynthesis, GTP => 7-Aminomethyl-7-deazaguanine (module M00988, complete in this genome)]
1. GTP <=> Formamidopyrimidine nucleoside triphosphate. GTP + H2O <=> Formamidopyrimidine nucleoside triphosphate (R00428, EC 3.5.4.16). Catalysed by GTP cyclohydrolase IA: folE (LA_4255).
2. Formamidopyrimidine nucleoside triphosphate <=> 2,5-Diaminopyrimidine nucleoside triphosphate. Formamidopyrimidine nucleoside triphosphate + H2O <=> 2,5-Diaminopyrimidine nucleoside triphosphate + Formate (R05046, EC 3.5.4.16). Catalysed by GTP cyclohydrolase IA: folE.
3. 2,5-Diaminopyrimidine nucleoside triphosphate <=> 2,5-Diamino-6-(5'-triphosphoryl-3',4'-trihydroxy-2'-oxopentyl)-amino-4-oxopyrimidine (R05048, EC 3.5.4.16). Catalysed by GTP cyclohydrolase IA: folE.
4. 2,5-Diamino-6-(5'-triphosphoryl-3',4'-trihydroxy-2'-oxopentyl)-amino-4-oxopyrimidine <=> 7,8-Dihydroneopterin 3'-triphosphate. 7,8-Dihydroneopterin 3'-triphosphate + H2O <=> 2,5-Diamino-6-(5'-triphosphoryl-3',4'-trihydroxy-2'-oxopentyl)-amino-4-oxopyrimidine (R04639, EC 3.5.4.16). Catalysed by GTP cyclohydrolase IA: folE.
5. 7,8-Dihydroneopterin 3'-triphosphate <=> 6-Carboxy-5,6,7,8-tetrahydropterin. 7,8-Dihydroneopterin 3'-triphosphate + H2O <=> 6-Carboxy-5,6,7,8-tetrahydropterin + Acetaldehyde + Triphosphate (R09959, EC 4.1.2.50). Catalysed by 6-pyruvoyltetrahydropterin/6-carboxytetrahydropterin synthase: LA_0332, LA_2749.
6. 6-Carboxy-5,6,7,8-tetrahydropterin <=> 7-Carboxy-7-carbaguanine. 6-Carboxy-5,6,7,8-tetrahydropterin <=> 7-Carboxy-7-carbaguanine + Ammonia (R10002, EC 4.3.99.3). Catalysed by 7-carboxy-7-deazaguanine synthase: LA_4037.
7. 7-Carboxy-7-carbaguanine <=> 7-Cyano-7-carbaguanine. 2 ATP + Ammonia + 7-Carboxy-7-carbaguanine <=> 2 AMP + 2 Diphosphate + 7-Cyano-7-carbaguanine (R09978, EC 6.3.4.20). Catalysed by 7-cyano-7-deazaguanine synthase: LA_0333.
8. 7-Cyano-7-carbaguanine <=> 7-Aminomethyl-7-carbaguanine. 7-Aminomethyl-7-carbaguanine + 2 NADP+ <=> 7-Cyano-7-carbaguanine + 2 NADPH + 2 H+ (R07605, EC 1.7.1.13). Catalysed by 7-cyano-7-deazaguanine reductase: LA_2085.

[Tryptophan biosynthesis, chorismate => tryptophan (module M00023, complete in this genome)]
1. Chorismate <=> Anthranilate. Chorismate + Ammonia <=> Anthranilate + Pyruvate + H2O (R00985, EC 4.1.3.27). Catalysed by anthranilate synthase component I: trpE (LA_3628); anthranilate synthase component II: pabA (LA_3629). Alternatively: Chorismate + L-Glutamine <=> Anthranilate + Pyruvate + L-Glutamate (R00986, EC 4.1.3.27). Catalysed by anthranilate synthase component I: trpE; anthranilate synthase component II: pabA.
2. Anthranilate <=> N-(5-Phospho-D-ribosyl)anthranilate. N-(5-Phospho-D-ribosyl)anthranilate + Diphosphate <=> Anthranilate + 5-Phospho-alpha-D-ribose 1-diphosphate (R01073, EC 2.4.2.18). Catalysed by anthranilate phosphoribosyltransferase: trpD (LA_1140).
3. N-(5-Phospho-D-ribosyl)anthranilate <=> 1-(2-Carboxyphenylamino)-1-deoxy-D-ribulose 5-phosphate (R03509, EC 5.3.1.24). Catalysed by phosphoribosylanthranilate isomerase: trpF (LA_2147).
4. 1-(2-Carboxyphenylamino)-1-deoxy-D-ribulose 5-phosphate <=> Indoleglycerol phosphate. 1-(2-Carboxyphenylamino)-1-deoxy-D-ribulose 5-phosphate <=> Indoleglycerol phosphate + CO2 + H2O (R03508, EC 4.1.1.48). Catalysed by indole-3-glycerol phosphate synthase: trpC (LA_0840).
5. Indoleglycerol phosphate <=> L-Tryptophan. L-Serine + Indoleglycerol phosphate <=> L-Tryptophan + D-Glyceraldehyde 3-phosphate + H2O (R02722, EC 4.2.1.20). Catalysed by tryptophan synthase alpha chain: trpA (LA_3288); tryptophan synthase beta chain: trpB (LA_3289).

[Threonine biosynthesis, aspartate => homoserine => threonine (module M00018, complete in this genome)]
1. L-Aspartate <=> 4-Phospho-L-aspartate. Reaction R00480 (lysC), as in step 1 of module M00527.
2. 4-Phospho-L-aspartate <=> L-Aspartate 4-semialdehyde. Reaction R02291 (asd), as in step 2 of module M00527.
3. L-Aspartate 4-semialdehyde <=> L-Homoserine. L-Homoserine + NAD+ <=> L-Aspartate 4-semialdehyde + NADH + H+ (R01773, EC 1.1.1.3). Catalysed by homoserine dehydrogenase: thrA (LA_3638). Alternatively: L-Homoserine + NADP+ <=> L-Aspartate 4-semialdehyde + NADPH + H+ (R01775, EC 1.1.1.3). Catalysed by homoserine dehydrogenase: thrA.
4. L-Homoserine <=> O-Phospho-L-homoserine. ATP + L-Homoserine <=> ADP + O-Phospho-L-homoserine (R01771, EC 2.7.1.39). Catalysed by homoserine kinase: thrB (LA_2134).
5. O-Phospho-L-homoserine <=> L-Threonine. O-Phospho-L-homoserine + H2O <=> L-Threonine + Orthophosphate (R01466, EC 4.2.3.1). Catalysed by threonine synthase: thrC (LA_3747).

[Ornithine biosynthesis, glutamate => ornithine (module M00028, complete in this genome)]
1. L-Glutamate <=> N-Acetyl-L-glutamate. Acetyl-CoA + L-Glutamate <=> CoA + N-Acetyl-L-glutamate (R00259, EC 2.3.1.1). Catalysed by glutamate N-acetyltransferase / amino-acid N-acetyltransferase: argJ (LA_4105).
2. N-Acetyl-L-glutamate <=> N-Acetyl-L-glutamate 5-phosphate. ATP + N-Acetyl-L-glutamate <=> ADP + N-Acetyl-L-glutamate 5-phosphate (R02649, EC 2.7.2.8). Catalysed by acetylglutamate kinase: LA_2692, argB (LB_114).
3. N-Acetyl-L-glutamate 5-phosphate <=> N-Acetyl-L-glutamate 5-semialdehyde. N-Acetyl-L-glutamate 5-semialdehyde + Orthophosphate + NADP+ <=> N-Acetyl-L-glutamate 5-phosphate + NADPH + H+ (R03443, EC 1.2.1.38). Catalysed by N-acetyl-gamma-glutamyl-phosphate reductase: argC (LA_2178).
4. N-Acetyl-L-glutamate 5-semialdehyde <=> N-Acetylornithine. N-Acetylornithine + 2-Oxoglutarate <=> N-Acetyl-L-glutamate 5-semialdehyde + L-Glutamate (R02283, EC 2.6.1.11). Catalysed by acetylornithine/N-succinyldiaminopimelate aminotransferase: argD (LA_2153).
5. N-Acetylornithine <=> L-Ornithine. N-Acetylornithine + L-Glutamate <=> L-Ornithine + N-Acetyl-L-glutamate (R02282, EC 2.3.1.35). Catalysed by glutamate N-acetyltransferase / amino-acid N-acetyltransferase: argJ.

[Guanine ribonucleotide biosynthesis, IMP => GDP,GTP (module M00050, complete in this genome)]
1. IMP <=> Xanthosine 5'-phosphate. IMP + NAD+ + H2O <=> Xanthosine 5'-phosphate + NADH + H+ (R01130, EC 1.1.1.205). Catalysed by IMP dehydrogenase: LA_1986.
2. Xanthosine 5'-phosphate <=> GMP. ATP + Xanthosine 5'-phosphate + Ammonia <=> AMP + Diphosphate + GMP (R01230, EC 6.3.5.2). Catalysed by GMP synthase (glutamine-hydrolysing): guaA (LA_2087). Alternatively: ATP + Xanthosine 5'-phosphate + L-Glutamine + H2O <=> AMP + Diphosphate + GMP + L-Glutamate (R01231, EC 6.3.5.2). Catalysed by GMP synthase (glutamine-hydrolysing): guaA.
3. GMP <=> GDP. ATP + GMP <=> ADP + GDP (R00332, EC 2.7.4.8). Catalysed by guanylate kinase: gmk (LA_2598).
4. GDP <=> GTP. ATP + GDP <=> ADP + GTP (R00330, EC 2.7.4.6). Catalysed by nucleoside-diphosphate kinase: ndk (LA_4168).

[Pyrimidine ribonucleotide biosynthesis, UMP => UDP/UTP,CDP/CTP (module M00052, complete in this genome)]
1. UMP <=> UDP. ATP + UMP <=> ADP + UDP (R00158, EC 2.7.4.22). Catalysed by uridylate kinase: pyrH (LA_3296).
2. UDP <=> UTP. ATP + UDP <=> ADP + UTP (R00156, EC 2.7.4.6). Catalysed by nucleoside-diphosphate kinase: ndk.
3. UTP <=> CTP. ATP + UTP + Ammonia <=> ADP + Orthophosphate + CTP (R00571, EC 6.3.4.2). Catalysed by CTP synthase: pyrG (LA_2409). Alternatively: ATP + UTP + L-Glutamine + H2O <=> ADP + Orthophosphate + CTP + L-Glutamate (R00573, EC 6.3.4.2). Catalysed by CTP synthase: pyrG.
4. CTP <=> CDP. ATP + CDP <=> ADP + CTP (R00570, EC 2.7.4.6). Catalysed by nucleoside-diphosphate kinase: ndk.

[NAD biosynthesis, aspartate => quinolinate => NAD (module M00115, complete in this genome)]
1. L-Aspartate <=> Iminoaspartate. L-Aspartate + Oxygen <=> Iminoaspartate + Hydrogen peroxide (R00481, EC 1.4.3.16). Catalysed by L-aspartate oxidase: nadB (LA_1511).
2. Iminoaspartate <=> Quinolinate. Quinolinate + 2 H2O + Orthophosphate <=> Iminoaspartate + Glycerone phosphate (R04292, EC 2.5.1.72). Catalysed by quinolinate synthase: nadA (LA_0618).
3. Quinolinate <=> Nicotinate D-ribonucleotide. Nicotinate D-ribonucleotide + Diphosphate + CO2 <=> Quinolinate + 5-Phospho-alpha-D-ribose 1-diphosphate (R03348, EC 2.4.2.19). Catalysed by nicotinate-nucleotide pyrophosphorylase (carboxylating): nadC (LA_3086).
4. Nicotinate D-ribonucleotide <=> Deamino-NAD+. ATP + Nicotinate D-ribonucleotide <=> Diphosphate + Deamino-NAD+ (R03005, EC 2.7.7.18). Catalysed by nicotinate-nucleotide adenylyltransferase: nadD (LA_0855).
5. Deamino-NAD+ <=> NAD+. ATP + Deamino-NAD+ + L-Glutamine + H2O <=> AMP + Diphosphate + NAD+ + L-Glutamate (R00257, EC 6.3.5.1). Catalysed by NAD+ synthase (glutamine-hydrolysing): nadE (LA_2989).

[Pantothenate biosynthesis, valine/L-aspartate => pantothenate (module M00119, complete in this genome)]
1. L-Valine <=> 3-Methyl-2-oxobutanoic acid. Reaction R01214 (ilvE), as in step 5 of module M00019.
2. 3-Methyl-2-oxobutanoic acid <=> 2-Dehydropantoate. 5,10-Methylenetetrahydrofolate + 3-Methyl-2-oxobutanoic acid + H2O <=> Tetrahydrofolate + 2-Dehydropantoate (R01226, EC 2.1.2.11). Catalysed by 3-methyl-2-oxobutanoate hydroxymethyltransferase: panB (LA_3958).
3. 2-Dehydropantoate <=> (R)-Pantoate. (R)-Pantoate + NADP+ <=> 2-Dehydropantoate + NADPH + H+ (R02472, EC 1.1.1.169). Catalysed by 2-dehydropantoate 2-reductase: apbA (LA_2190), apbA (LA_3613).
4. New starting compound: L-Aspartate <=> beta-Alanine. L-Aspartate <=> beta-Alanine + CO2 (R00489, EC 4.1.1.11). Catalysed by aspartate 1-decarboxylase: panD (LA_1729).
5. (R)-Pantoate + beta-Alanine <=> Pantothenate. ATP + (R)-Pantoate + beta-Alanine <=> AMP + Diphosphate + Pantothenate (R02473, EC 6.3.2.1). Catalysed by pantoate--beta-alanine ligase: panC (LA_2514).

[Pentose phosphate pathway, non-oxidative phase, fructose-6P => ribose-5P (module M00007, complete in this genome)]
1. D-Fructose 6-phosphate + D-Glyceraldehyde 3-phosphate <=> D-Erythrose 4-phosphate + D-Xylulose 5-phosphate (R01067, EC 2.2.1.1). Catalysed by transketolase: LA_1585, LA_1586, LA_2632, LA_3219.
2. D-Erythrose 4-phosphate + D-Fructose 6-phosphate <=> Sedoheptulose 7-phosphate + D-Glyceraldehyde 3-phosphate. Sedoheptulose 7-phosphate + D-Glyceraldehyde 3-phosphate <=> D-Erythrose 4-phosphate + D-Fructose 6-phosphate (R08575, EC 2.2.1.2). Catalysed by transaldolase: mipB (LA_2286).
3. Sedoheptulose 7-phosphate + D-Glyceraldehyde 3-phosphate <=> D-Ribose 5-phosphate + D-Xylulose 5-phosphate (R01641, EC 2.2.1.1). Catalysed by transketolase: LA_1585, LA_1586, LA_2632, LA_3219.
4. D-Xylulose 5-phosphate <=> D-Ribulose 5-phosphate. D-Ribulose 5-phosphate <=> D-Xylulose 5-phosphate (R01529, EC 5.1.3.1). Catalysed by ribulose-phosphate 3-epimerase: rpe (LA_2394).
5. D-Ribulose 5-phosphate <=> D-Ribose 5-phosphate. D-Ribose 5-phosphate <=> D-Ribulose 5-phosphate (R01056, EC 5.3.1.6). Catalysed by ribose 5-phosphate isomerase B: rpiB (LA_0369).

[Biotin biosynthesis, pimeloyl-ACP/CoA => biotin (module M00123, complete in this genome)]
1. Pimeloyl-[acyl-carrier protein] <=> 8-Amino-7-oxononanoate. Pimeloyl-[acyl-carrier protein] + L-Alanine <=> 8-Amino-7-oxononanoate + Acyl-carrier protein + CO2 (R10124, EC 2.3.1.47). Catalysed by 8-amino-7-oxononanoate synthase: bioF (LA_2140).
2. New starting compound: Pimeloyl-CoA <=> 8-Amino-7-oxononanoate. Pimeloyl-CoA + L-Alanine <=> 8-Amino-7-oxononanoate + CoA + CO2 (R03210, EC 2.3.1.47). Catalysed by 8-amino-7-oxononanoate synthase: bioF.
